1354.501 (emmamglass/ProbioticsAndWomensHealth): Arginine and proline metabolism
Organism: Enterococcus hirae
19 reactions and 26 genes.
The model file names no subsystems; reactions are grouped by the subsystem or pathway that their identifiers have in BiGG, VMH, KEGG or MetaCyc, so a group may be only a fragment of its pathway.
The model names genes by KEGG entries, such as ehr:EHR_01655. These are probably homologs, not this organism's own genes.

1. AGMATINE-DEIMINASE-RXN (rxn30602_c), EC 3.5.3.12
   Agmatine + H2O -> NH3 + N-Carbamoylputrescine  (cytosol)
   Genes: ehr:EHR_01655

2. 5-Aminopentanoate:lipoate oxidoreductase (cyclizing) (rxn15368_c), EC 1.21.4.1
   (R)-Lipoic acid + 5-Aminopentanoate <-> D-Proline + Dihydrolipoate  (cytosol)
   Genes: toc:Toce_1679 or got:AXE85_08105 or ehr:EHR_11635 or eav:EH197_04395

3. 4-Guanidinobutanamide amidohydrolase (rxn38142_c), EC 3.5.1.4
   4-Guanidinobutanamide + H2O -> 4-Guanidinobutanoate + NH3  (cytosol)
   Genes: lagg:B0E33_10030 or ehr:EHR_11765

4. L-erythro-4-Hydroxyglutamate:2-oxoglutarate aminotransferase (rxn32253_c), EC 2.6.1.1, 2.6.1.23
   (2S,4R)-2-amino-4-hydroxypentanedioate + 2-Oxoglutarate <-> (2R)-2-hydroxy-4-oxopentanedioate + L-Glutamate  (cytosol)
   Genes: nid:NPIRD3C_1728

5. ATP-L-glutamate 5-phosphotransferase (rxn38123_c), EC 2.7.2.11
   ATP + L-Glutamate <-> ADP + L-Glutamyl 5-phosphate  (cytosol)
   Genes: ehr:EHR_05455

6. Glutamate-5-Semialdehyde Dehydrogenase, Glyoxysome (rxn34567_c), EC 1.2.1.41
   L-Glutamyl 5-phosphate + NADPH + H+ -> L-Glutamate5-semialdehyde + NADP + Phosphate  (cytosol)
   Genes: ehr:EHR_05450

7. 4-(Glutamylamino)butanoate amidohydrolase (rxn05128_c), EC 3.5.1.94
   gamma-Glutamyl-GABA + H2O <-> L-Glutamate + GABA  (cytosol)
   Genes: kpz:KPNIH27_08950

8. Amino-Acid N-Acetyltransferase (rxn33610_c), EC 2.3.1.1
   Acetyl-CoA + L-Glutamate -> N-Acetyl-L-glutamate + CoA + H+  (cytosol)
   Genes: ade:Adeh_1022 or led:BBK82_41050 or vcy:IX92_17125

9. Acetyl-Coa:Putrescine N-Acetyltransferase (rxn00855_c), EC 2.3.1.57
   Putrescine + Acetyl-CoA -> N-Acetylputrescine + CoA + H+  (cytosol)
   Genes: bht:DIC78_07190

10. Carbamoyl-phosphate:L-ornithine carbamoyltransferase (rxn28051_c), EC 2.1.3.3
   Ornithine + Carbamoylphosphate -> Citrulline + Phosphate + H+  (cytosol)
   Genes: rgn:RGna_12855 or ehr:EHR_10225 or kcr:Kcr_0501

11. Urea-1-carboxylate amidohydrolase (rxn00002_c), EC 3.5.1.54
   Allophanate + H2O + 3 H+ -> 2 CO2 + 2 NH3  (cytosol)
   Genes: ndp:E2C04_14660

12. HPROa (rxn30397_c), EC 1.5.1.2
   trans-4-Hydroxy-L-proline + NAD <-> 3-Hydroxy-L-1-pyrroline-5-carboxylate + NADH + 2 H+  (cytosol)
   Genes: ehr:EHR_05585 or fpla:A4U99_07255

13. L-hydroxyproline dehydrogenase (NADP) (rxn30398_c), EC 1.5.1.2
   NADP + trans-4-Hydroxy-L-proline <-> NADPH + 2 H+ + 3-Hydroxy-L-1-pyrroline-5-carboxylate  (cytosol)
   Genes: ehr:EHR_05585 or fpla:A4U99_07255

14. L-Ornithine Ammonia-Lyase (Cyclizing; L-Proline-Forming) (rxn00471_c), EC 4.3.1.12
   Ornithine -> L-Proline + NH3  (cytosol)
   Genes: car:cauri_1343 or ehr:EHR_08120

15. Proline Racemase (rxn00933_c), EC 5.1.1.4
   L-Proline -> D-Proline  (cytosol)
   Genes: ehr:EHR_11665

16. 1-pyrroline-5-carboxylate reductase (rxn38909_c), EC 1.5.1.2
   NADP + L-Proline <-> 1-Pyrroline-5-carboxylate + NADPH + 2 H+  (cytosol)
   Genes: ehr:EHR_05585 or fpla:A4U99_07255

17. 1-pyrroline-5-carboxylate reductase (rxn38910_c), EC 1.5.1.2
   NAD + L-Proline <-> NADH + 2 H+ + 1-Pyrroline-5-carboxylate  (cytosol)
   Genes: ehr:EHR_05585 or fpla:A4U99_07255

18. Creatinine amidohydrolase (rxn01374_c), EC 3.5.2.10
   Creatinine + H2O <-> Creatine  (cytosol)
   Genes: crs:FQB35_12790

19. ARGININE-DEIMINASE-RXN (rxn33448_c), EC 3.5.3.6
   L-Arginine + H2O -> NH3 + Citrulline  (cytosol)
   Genes: ehr:EHR_10220

Genes: ehr:EHR_01655, toc:Toce_1679, got:AXE85_08105, ehr:EHR_11635, eav:EH197_04395, lagg:B0E33_10030, ehr:EHR_11765, nid:NPIRD3C_1728, ehr:EHR_05450, bht:DIC78_07190, rgn:RGna_12855, ehr:EHR_10225, kcr:Kcr_0501, ndp:E2C04_14660, ehr:EHR_05455, ehr:EHR_11665, ehr:EHR_05585, fpla:A4U99_07255, kpz:KPNIH27_08950, ade:Adeh_1022, led:BBK82_41050, vcy:IX92_17125, car:cauri_1343, ehr:EHR_08120, crs:FQB35_12790, ehr:EHR_10220